RA7 (SystemsBioinformatics/pub-data), a genome-scale metabolic model of Pseudomonas putida KT2440: subsystems with one or two reactions (part 4 of 6)

1. threonine synthase, EC 4.2.3.1
   O-phospho-L-homoserine + H2O -> phosphate + L-threonine  (system)
   Genes: PP_0662 or PP_1471
Subsystem: L-threonine biosynthesis

1. acyl-CoA thioesterase, EC 3.1.2.2
   Saturated-Fatty-Acyl-CoA + H2O -> CoA + CPD66-39 + H+  (system)
   Genes: PP_2318
Subsystem: acyl-CoA hydrolysis

1. methylthioribose-1-phosphate isomerase;5-methylthioribose-1-phosphate isomerase, EC 5.3.1.23
   S-methyl-5-thio-alpha-D-ribose 1-phosphate -> 5-methylthioribulose 1-phosphate  (system)
   Genes: PP_1766
2. O-acetyl-L-homoserine sulfhydrylase;O-acetylhomoserine aminocarboxypropyltransferase, EC 2.5.1.49
   O-acetyl-L-homoserine + methanethiol -> acetate + L-methionine + H+  (system)
   Genes: PP_2528
Subsystem: S-methyl-5-thio-alpha-D-ribose 1-phosphate degradation II

1. D-ribose pyranase, EC 5.4.99.62
   beta-D-ribopyranose <-> beta-D-ribofuranose  (system)
   Genes: PP_2459
2. ribokinase, EC 2.7.1.15
   ATP + alpha-D-ribofuranose -> ADP + alpha-D-ribose 5-phosphate + H+  (system)
   Genes: PP_2458
Subsystem: ribose degradation

1. argininosuccinate synthase;arginosuccinate synthetase, EC 6.3.4.5
   ATP + L-aspartate + L-citrulline -> AMP + L-arginino-succinate + diphosphate + H+  (system)
   Genes: PP_1088
2. argininosuccinate lyase;argininosuccinase, EC 4.3.2.1
   L-arginino-succinate <-> L-arginine + fumarate  (system)
   Genes: PP_0184
Subsystem: nitric oxide biosynthesis II (mammals)

1. farnesal dehydrogenase;farnesal aldehyde, EC 1.2.1.94
   (2E,6E)-farnesal + NAD+ + H2O -> (2E,6E)-farnesoate + NADH + 2 H+  (system)
   Genes: PP_5120
   Evidence: PMID 11598232
Subsystem: juvenile hormone III biosynthesis II

1. farnesal dehydrogenase;farnesal aldehyde, EC 1.2.1.94
   (2E,6E)-farnesal + NAD+ + H2O -> (2E,6E)-farnesoate + NADH + 2 H+  (system)
   Genes: PP_5120
   Evidence: PMID 11598232
2. farnesyl diphosphate phosphatase;farnesyl diphosphate phosphohydrolase, EC 3.6.1.68
   (2E,6E)-farnesyl diphosphate + H2O -> (2E,6E)-farnesyl phosphate + H+ + phosphate  (system)
   Genes: PP_2862
   Evidence: PMID 19168029
Subsystem: juvenile hormone III biosynthesis I

1. leucyl-tRNAmdashprotein transferase, EC 2.3.2.6
   Charged-LEU-tRNAs + (2S)-5-{[amino(iminio)methyl]amino}-2-ammoniopentanoyl -> L-leucyl-L-arginyl-Protein + LEU-tRNAs + H+  (system)
   Genes: PP_4005
2. leucyl-tRNAmdashprotein transferase, EC 2.3.2.6
   Charged-LEU-tRNAs + (2S)-2,6-diammoniohexanoyl -> L-leucyl-L-lysyl-Protein + LEU-tRNAs + H+  (system)
   Genes: PP_4005
Subsystem: N-end rule pathway I (prokaryotic)

1. methionine-glutamine aminotransferase;methionine-oxo-acid transaminase;methionine transaminase, EC 2.6.1.88
   2-Oxo-carboxylates + L-methionine -> Amino-Acids-20 + 4-(methylthio)-2-oxobutanoate  (system)
   Genes: PP_0858
2. 2-oxo-5-methylthiopentanoate aminotransferase
   5-(methylthio)-2-oxopentanoate + Amino-Acids-20 <-> 2-Oxo-carboxylates + L-homomethionine  (system)
   Genes: PP_3511
Subsystem: L-homomethionine biosynthesis

1. methionine-glutamine aminotransferase;methionine-oxo-acid transaminase;methionine transaminase, EC 2.6.1.88
   2-Oxo-carboxylates + L-methionine -> Amino-Acids-20 + 4-(methylthio)-2-oxobutanoate  (system)
   Genes: PP_0858
Subsystem: dimethylsulfoniopropanoate biosynthesis III (algae)

1. octanoyl transferase;LIPoyl ligase 2, EC 2.3.1.181
   3-methylcrotonoyl-CoA-carboxylase-lysine + Octanoyl-ACP -> Acyl carrier protein + Octanoylated-domains + H+  (system)
   Genes: PP_4801
2. lipoyl synthase, EC 2.8.1.8
   Octanoylated-domains + 2 Reduced-2Fe-2S-Ferredoxins + 2 S-adenosyl-L-methionine + 2 S-sulfanyl-[sulfur acceptor] -> 2 5'-deoxyadenosine + Lipoyl-Protein-N6-lipoyllysine + 2 L-methionine + 2 Oxidized-2Fe-2S-Ferredoxins + 2 Unsulfurated-Sulfur-Acceptors  (system)
   Genes: PP_4800
Subsystem: lipoate biosynthesis and incorporation I

1. (R)-2-hydroxypropyl-CoM:2-mercaptoethanesulfonate lyase (epoxyalkane-ring-forming), EC 4.4.1.23
   coenzyme M + (R)-1,2-epoxypropane -> 2-(R)-hydroxypropyl-CoM  (system)
   Genes: PP_2698
2. (S)-2-hydroxypropyl-CoM:2-mercaptoethanesulfonate lyase (epoxyalkane-ring-forming), EC 4.4.1.23
   coenzyme M + (S)-1,2-epoxypropane -> 2-(S)-hydroxypropyl-CoM  (system)
   Genes: PP_2698
Subsystem: propene degradation

1. dimethylallyltranstransferase;geranyl diphosphate synthase;geranylpyrophosphate synthase;geranyl pyrophosphate synthase;dimethylallyltransferase, EC 2.5.1.1
   dimethylallyl diphosphate + isopentenyl diphosphate <-> geranyl diphosphate + diphosphate  (system)
   Genes: PP_0528
Subsystem: (3R)-linalool biosynthesis

1. dimethylallyltranstransferase;geranyl diphosphate synthase;geranylpyrophosphate synthase;geranyl pyrophosphate synthase;dimethylallyltransferase, EC 2.5.1.1
   dimethylallyl diphosphate + isopentenyl diphosphate <-> geranyl diphosphate + diphosphate  (system)
   Genes: PP_0528
2. omega,E,E-farnesyl diphosphate synthase;farnesyl pyrophosphate synthase, EC 2.5.1.10
   isopentenyl diphosphate + geranyl diphosphate -> (2E,6E)-farnesyl diphosphate + diphosphate  (system)
   Genes: PP_0528
Subsystem: trans, trans-farnesyl diphosphate biosynthesis

1. dimethylallyltranstransferase;geranyl diphosphate synthase;geranylpyrophosphate synthase;geranyl pyrophosphate synthase;dimethylallyltransferase, EC 2.5.1.1
   dimethylallyl diphosphate + isopentenyl diphosphate <-> geranyl diphosphate + diphosphate  (system)
   Genes: PP_0528
2. omega,E,E-farnesyl diphosphate synthase;farnesyl pyrophosphate synthase, EC 2.5.1.10
   isopentenyl diphosphate + geranyl diphosphate -> (2E,6E)-farnesyl diphosphate + diphosphate  (system)
   Genes: PP_0528
Subsystem: all-trans-farnesol biosynthesis

1. dimethylallyltranstransferase;geranyl diphosphate synthase;geranylpyrophosphate synthase;geranyl pyrophosphate synthase;dimethylallyltransferase, EC 2.5.1.1
   dimethylallyl diphosphate + isopentenyl diphosphate <-> geranyl diphosphate + diphosphate  (system)
   Genes: PP_0528
Subsystem: viridicatumtoxin biosynthesis

1. dimethylallyltranstransferase;geranyl diphosphate synthase;geranylpyrophosphate synthase;geranyl pyrophosphate synthase;dimethylallyltransferase, EC 2.5.1.1
   dimethylallyl diphosphate + isopentenyl diphosphate <-> geranyl diphosphate + diphosphate  (system)
   Genes: PP_0528
Subsystem: ipsdienol biosynthesis

1. dimethylallyltranstransferase;geranyl diphosphate synthase;geranylpyrophosphate synthase;geranyl pyrophosphate synthase;dimethylallyltransferase, EC 2.5.1.1
   dimethylallyl diphosphate + isopentenyl diphosphate <-> geranyl diphosphate + diphosphate  (system)
   Genes: PP_0528
2. omega,E,E-farnesyl diphosphate synthase;farnesyl pyrophosphate synthase, EC 2.5.1.10
   isopentenyl diphosphate + geranyl diphosphate -> (2E,6E)-farnesyl diphosphate + diphosphate  (system)
   Genes: PP_0528
Subsystem: bisabolene biosynthesis (engineered)

1. dimethylallyltranstransferase;geranyl diphosphate synthase;geranylpyrophosphate synthase;geranyl pyrophosphate synthase;dimethylallyltransferase, EC 2.5.1.1
   dimethylallyl diphosphate + isopentenyl diphosphate <-> geranyl diphosphate + diphosphate  (system)
   Genes: PP_0528
Subsystem: linalool biosynthesis I

1. dimethylallyltranstransferase;geranyl diphosphate synthase;geranylpyrophosphate synthase;geranyl pyrophosphate synthase;dimethylallyltransferase, EC 2.5.1.1
   dimethylallyl diphosphate + isopentenyl diphosphate <-> geranyl diphosphate + diphosphate  (system)
   Genes: PP_0528
Subsystem: (3S)-linalool biosynthesis

1. dimethylallyltranstransferase;geranyl diphosphate synthase;geranylpyrophosphate synthase;geranyl pyrophosphate synthase;dimethylallyltransferase, EC 2.5.1.1
   dimethylallyl diphosphate + isopentenyl diphosphate <-> geranyl diphosphate + diphosphate  (system)
   Genes: PP_0528
Subsystem: geranyl diphosphate biosynthesis

1. dimethylallyltranstransferase;geranyl diphosphate synthase;geranylpyrophosphate synthase;geranyl pyrophosphate synthase;dimethylallyltransferase, EC 2.5.1.1
   dimethylallyl diphosphate + isopentenyl diphosphate <-> geranyl diphosphate + diphosphate  (system)
   Genes: PP_0528
Subsystem: mono-trans, poly-cis decaprenyl phosphate biosynthesis

1. methylglutaconyl-CoA hydratase;3-methylglutaconyl-CoA hydratase;methylglutaconyl-CoA hydratase, mitochondrial, EC 4.2.1.18
   (S)-3-hydroxy-3-methylglutaryl-CoA <-> 3-methylglutaconyl-CoA + H2O  (system)
   Genes: PP_4066
2. L-ornithine 5-monooxygenase, EC 1.14.13.195
   L-ornithine + NADPH + oxygen -> N5-hydroxy-L-ornithine + NADP+ + H2O  (system)
   Genes: PP_3796
   Evidence: PMID 8106324
Subsystem: ferrichrome A biosynthesis

1. p-hydroxybenzoate hydroxylase;4-hydroxybenzoate hydroxylase, EC 1.14.13.2
   4-Hydroxybenzoate + NADPH + oxygen + H+ -> protocatechuate + NADP+ + H2O  (system)
   Genes: PP_3537
Subsystem: bisphenol A degradation

1. p-hydroxybenzoate hydroxylase;4-hydroxybenzoate hydroxylase, EC 1.14.13.2
   4-Hydroxybenzoate + NADPH + oxygen + H+ -> protocatechuate + NADP+ + H2O  (system)
   Genes: PP_3537
Subsystem: 4-methylphenol degradation to protocatechuate

1. p-hydroxybenzoate hydroxylase;4-hydroxybenzoate hydroxylase, EC 1.14.13.2
   4-Hydroxybenzoate + NADPH + oxygen + H+ -> protocatechuate + NADP+ + H2O  (system)
   Genes: PP_3537
Subsystem: 4-chlorobenzoate degradation

1. p-hydroxybenzoate hydroxylase;4-hydroxybenzoate hydroxylase, EC 1.14.13.2
   4-Hydroxybenzoate + NADPH + oxygen + H+ -> protocatechuate + NADP+ + H2O  (system)
   Genes: PP_3537
Subsystem: 4-hydroxymandelate degradation

1. aminobutyraldehyde dehydrogenase;4-aminobutyraldehyde dehydrogenase;gamma-aminobutyraldehyde dehydrogenase;4-trimethylaminobutyraldehyde dehydrogenase, EC 1.2.1.19
   4-aminobutanal + NAD+ + H2O -> 4-aminobutanoate + NADH + 2 H+  (system)
   Genes: PP_0708 or PP_1481 or PP_2801
Subsystem: putrescine degradation IV

1. polyamine aminotransferase;putrescine aminotransferase
   putrescine + pyruvate <-> 4-aminobutanal + L-alanine  (system)
   Genes: PP_0596 or PP_2180 or PP_2588 or PP_3718 or PP_5182
2. aminobutyraldehyde dehydrogenase;4-aminobutyraldehyde dehydrogenase;gamma-aminobutyraldehyde dehydrogenase;4-trimethylaminobutyraldehyde dehydrogenase, EC 1.2.1.19
   4-aminobutanal + NAD+ + H2O -> 4-aminobutanoate + NADH + 2 H+  (system)
   Genes: PP_0708 or PP_1481 or PP_2801
Subsystem: putrescine degradation V

1. phosphomethylpyrimidine synthase;HMP-P synthase, EC 4.1.99.17
   5-amino-1-(5-phospho-beta-D-ribosyl)imidazole + S-adenosyl-L-methionine -> 4-amino-2-methyl-5-(phosphooxymethyl)pyrimidine + carbon monoxide + 5'-deoxyadenosine + formate + L-methionine + 3 H+  (system)
   Genes: PP_4922
2. HMP-P kinase;hydroxymethylpyrimidine phosphate (HMP-P) kinase;4-amino-2-methyl-5-hydroxymethylpyrimidine phosphate kinase;4-amino-2-methyl-5-phosphomethylpyrimidine kinase, EC 2.7.4.7
   4-amino-2-methyl-5-(phosphooxymethyl)pyrimidine + ATP -> ADP + 4-amino-2-methyl-5-(diphosphomethyl)pyrimidine  (system)
   Genes: PP_4782
Subsystem: 4-amino-2-methyl-5-diphosphomethylpyrimidine biosynthesis

1. caffealdehyde 2,3-ring cleavage dioxygenase
   caffealdehyde + oxygen -> (2E,4Z,6E)-5-formyl-2-hydroxy-8-oxoocta-2,4,6-trienoate + H+  (system)
   Genes: PP_1869
   Evidence: PMID 22923580
2. caffealdehyde 4,5-ring cleavage dioxygenase
   caffealdehyde + oxygen -> (2E,4Z,5E)-2-hydroxy-7-oxo-(2-oxoethylidene)hepta-2,5-dienoate + H+  (system)
   Genes: PP_1869
   Evidence: PMID 22923580
Subsystem: arabidopyrone biosynthesis

1. 3-mercaptopyruvate sulfurtransferase;3-mercaptopyruvate:cyanide sulfurtransferase, EC 2.8.1.2
   3-mercaptopyruvate + hydrogen cyanide -> thiocyanate + H+ + pyruvate  (system)
   Genes: PP_5118
Subsystem: L-cysteine degradation III

1. feruloyl-coA hydratase;feruloyl-CoA hydratase;4-hydroxy-3-methoxyphenyl--hydroxypropanoyl-CoA hydro-lyase (feruloyl-CoA-forming), EC 4.2.1.101
   feruloyl-CoA + H2O -> 4-hydroxy-3-methoxyphenyl-beta-hydroxypropanoyl-CoA  (system)
   Genes: PP_3358
2. 3-hydroxy-3-(4-hydroxy-3-methoxyphenyl)propanoyl-CoA vanillin-lyase (acetyl-CoA-forming);feruloyl-CoA lyase, EC 4.1.2.41
   4-hydroxy-3-methoxyphenyl-beta-hydroxypropanoyl-CoA -> acetyl-CoA + vanillin  (system)
   Genes: PP_3358
Subsystem: ferulate degradation

1. feruloyl-coA hydratase;feruloyl-CoA hydratase;4-hydroxy-3-methoxyphenyl--hydroxypropanoyl-CoA hydro-lyase (feruloyl-CoA-forming), EC 4.2.1.101
   feruloyl-CoA + H2O -> 4-hydroxy-3-methoxyphenyl-beta-hydroxypropanoyl-CoA  (system)
   Genes: PP_3358
2. 3-hydroxy-3-(4-hydroxy-3-methoxyphenyl)propanoyl-CoA vanillin-lyase (acetyl-CoA-forming);feruloyl-CoA lyase, EC 4.1.2.41
   4-hydroxy-3-methoxyphenyl-beta-hydroxypropanoyl-CoA -> acetyl-CoA + vanillin  (system)
   Genes: PP_3358
Subsystem: capsaicin biosynthesis

1. beta-ketoacyl-ACP synthase
   2 Malonyl-acyl-carrierprotein- + 2 H+ -> Acyl carrier protein + Acetoacetyl-ACP + 2 CO2  (system)
   Genes: PP_3303
2. malonyl CoA-acyl carrier protein transacylase;malonyl-CoA-ACP transacylase;malonyl-CoA:ACP transacylase;[acyl-carrier protein] S-malonyltransferase;[acp] S-malonyltransferase;malonyl CoA-acyl carrier protein transacylase, mitochondrial;malonyl-CoA:[acyl-carrier protein] S-malonyltransferase;[acyl-carrier-protein] S-malonyltransferase, EC 2.3.1.86, 2.3.1.85, 2.3.1.39
   Acyl carrier protein + malonyl-CoA -> CoA + Malonyl-acyl-carrierprotein-  (system)
   Genes: PP_1913
Subsystem: fatty acid biosynthesis (plant mitochondria)

1. glutathione peroxidase, EC 1.11.1.9
   2 glutathione + hydrogen peroxide -> glutathione disulfide + 2 H2O  (system)
   Genes: PP_0777
2. glutathione reductase, EC 1.8.1.7
   NADPH + glutathione disulfide + H+ -> 2 glutathione + NADP+  (system)
   Genes: PP_3819
Subsystem: glutathione-peroxide redox reactions

1. uridine phosphorylase, EC 2.4.2.2, 2.4.2.3
   phosphate + uridine <-> alpha-D-ribose-1-phosphate + uracil  (system)
   Genes: PP_4248
Subsystem: pyrimidine ribonucleosides degradation

1. 2-hydroxychromene-2-carboxylate isomerase, EC 5.99.1.4
   2-hydroxychromene-2-carboxylate -> trans-O-hydroxybenzylidenepyruvate  (system)
   Genes: PP_2882
Subsystem: naphthalene degradation (aerobic)

1. alpha-D-glucopyranose 6-kinase;ATP:D-glucose 6-phosphotransferase;glucokinase;hexokinase, EC 2.7.1.1, 2.7.1.2
   ATP + D-Glucose -> ADP + D-glucose-6-phosphate + H+  (system)
   Genes: PP_1011
Subsystem: trehalose degradation II (trehalase)

1. alpha-D-glucopyranose 6-kinase;ATP:D-glucose 6-phosphotransferase;glucokinase;hexokinase, EC 2.7.1.1, 2.7.1.2
   ATP + D-Glucose -> ADP + D-glucose-6-phosphate + H+  (system)
   Genes: PP_1011
Subsystem: trehalose degradation IV

1. alpha-D-glucopyranose 6-kinase;ATP:D-glucose 6-phosphotransferase;glucokinase;hexokinase, EC 2.7.1.1, 2.7.1.2
   ATP + D-Glucose -> ADP + D-glucose-6-phosphate + H+  (system)
   Genes: PP_1011
Subsystem: trehalose degradation I (low osmolarity)

1. phosphomannomutase;phosphomannose mutase, EC 5.4.2.8
   alpha-D-mannose 1-phosphate <-> D-mannose-6-phosphate  (system)
   Genes: PP_1777 or PP_5288
2. mannose-6-phosphate isomerase;phosphomannose isomerase, EC 5.3.1.8
   D-mannose-6-phosphate <-> beta-D-fructofuranose 6-phosphate  (system)
   Genes: PP_1277 or PP_1776
Subsystem: beta-(1,4)-mannan degradation

1. mannose-6-phosphate isomerase;phosphomannose isomerase, EC 5.3.1.8
   D-mannose-6-phosphate <-> beta-D-fructofuranose 6-phosphate  (system)
   Genes: PP_1277 or PP_1776
Subsystem: mannitol biosynthesis

1. phosphomannomutase;phosphomannose mutase, EC 5.4.2.8
   alpha-D-mannose 1-phosphate <-> D-mannose-6-phosphate  (system)
   Genes: PP_1777 or PP_5288
2. mannose-6-phosphate isomerase;phosphomannose isomerase, EC 5.3.1.8
   D-mannose-6-phosphate <-> beta-D-fructofuranose 6-phosphate  (system)
   Genes: PP_1277 or PP_1776
Subsystem: beta-1,4-D-mannosyl-N-acetyl-D-glucosamine degradation

1. mannose-6-phosphate isomerase;phosphomannose isomerase, EC 5.3.1.8
   D-mannose-6-phosphate <-> beta-D-fructofuranose 6-phosphate  (system)
   Genes: PP_1277 or PP_1776
Subsystem: D-mannose degradation

1. mannose-6-phosphate isomerase;phosphomannose isomerase, EC 5.3.1.8
   D-mannose-6-phosphate <-> beta-D-fructofuranose 6-phosphate  (system)
   Genes: PP_1277 or PP_1776
Subsystem: mannitol degradation II

1. phosphate propanoyltransferase;phosphate propionyltransferase, EC 2.3.1.222
   propanoyl-CoA + phosphate <-> CoA + propanoyl phosphate  (system)
   Genes: PP_0774
   Evidence: PMID 17158662
Subsystem: L-1,2-propanediol degradation

1. acyl carrier protein phosphodiesterase, EC 3.1.4.14
   Acyl carrier protein + H2O -> 4'-phosphopantetheine + H+ + apo-ACP  (system)
   Genes: PP_0922
Subsystem: acyl carrier protein metabolism

1. C35-phenolphthiodiolenone synthase
   17-(4-hydroxyphenyl)heptadecanoyl adenylate + 2 (S)-methylmalonyl-CoA + 3 malonyl-CoA + 5 NADPH + 9 H+ + ACP -> AMP + 5 CO2 + 5 CoA + 5 NADP+ + 2 H2O + O-(S-C35-(phenol)carboxyphthiodiolenoneylpantetheine-4'-phosphoryl)-L-serine residue  (system)
   Genes: PP_1720
2. C37-phenolphthiodiolenone synthase
   19-(4-hydroxyphenyl)nonadecanoyl adenylate + 2 (S)-methylmalonyl-CoA + 3 malonyl-CoA + 5 NADPH + 9 H+ + ACP -> AMP + C37-phenolcarboxyphthiodiolenone-PpsAE + 5 CO2 + 5 CoA + 5 NADP+ + 2 H2O  (system)
   Genes: PP_1720
Subsystem: phenolphthiocerol biosynthesis

1. cysteinylglycine dipeptidase;Cys-Gly metallodipeptidase, EC 3.4.13.18
   L-cysteinyl-glycine + H2O -> L-cysteine + glycine  (system)
   Genes: PP_0980 or PP_2017
Subsystem: glutathione degradation (DUG pathway - yeast)

1. cysteinylglycine dipeptidase;Cys-Gly metallodipeptidase, EC 3.4.13.18
   L-cysteinyl-glycine + H2O -> L-cysteine + glycine  (system)
   Genes: PP_0980 or PP_2017
Subsystem: gamma-glutamyl cycle

1. 5,10-methenyl-tetrahydropteroyl-[gamma-Glu] 5-hydrolase (decyclizing);methenyl tetrahydrofolate cyclohydrolase;5,10-methenyltetrahydrofolate 5-hydrolase (decyclizing);methenyltetrahydrofolate cyclohydrolase, EC 3.5.4.9
   5-10-METHENYL-THF-GLU-N + H2O <-> FORMYL-THF-GLU-N + H+  (system)
   Genes: PP_1945 or PP_2265
2. phosphoribosylglycinamide formyltransferase, EC 2.1.2.2
   N1-(5-phospho-beta-D-ribosyl)glycinamide + FORMYL-THF-GLU-N <-> N2-formyl-N1-(5-phospho-beta-D-ribosyl)glycinamide + H+ + H4PteGlun  (system)
   Genes: PP_1664
Subsystem: tetrahydrofolate salvage from 5,10-methenyltetrahydrofolate

1. cinnamate:CoA ligase;trans-cinnamate:CoA ligase
   ATP + CoA + trans-cinnamate -> AMP + (E)-cinnamoyl-CoA + diphosphate  (system)
   Genes: PP_2795 or PP_3553
Subsystem: trans-cinnamoyl-CoA biosynthesis

1. glutamine synthetase;cytosolic glutamine synthetase;L-glutamine synthetase, EC 6.3.1.2
   ammonium + ATP + L-glutamate -> ADP + L-glutamine + H+ + phosphate  (system)
   Genes: PP_5046
2. glutamate synthase (NADH-dependent), EC 1.4.1.14
   2-oxoglutarate + L-glutamine + NADH + H+ -> 2 L-glutamate + NAD+  (system)
   Genes: PP_1060
Subsystem: ammonia assimilation cycle I

1. glutamine synthetase;cytosolic glutamine synthetase;L-glutamine synthetase, EC 6.3.1.2
   ammonium + ATP + L-glutamate -> ADP + L-glutamine + H+ + phosphate  (system)
   Genes: PP_5046
Subsystem: ammonia assimilation cycle II

1. glutamine synthetase;cytosolic glutamine synthetase;L-glutamine synthetase, EC 6.3.1.2
   ammonium + ATP + L-glutamate -> ADP + L-glutamine + H+ + phosphate  (system)
   Genes: PP_5046
Subsystem: L-glutamine biosynthesis I

1. glutamine synthetase;cytosolic glutamine synthetase;L-glutamine synthetase, EC 6.3.1.2
   ammonium + ATP + L-glutamate -> ADP + L-glutamine + H+ + phosphate  (system)
   Genes: PP_5046
2. ferredoxin--nitrite reductase, EC 1.7.7.1
   nitrite + 8 H+ + 6 Reduced-ferredoxins -> ammonium + 6 Oxidized-ferredoxins + 2 H2O  (system)
   Genes: PP_4829
Subsystem: nitrate reduction II (assimilatory)

1. 1-piperideine 6-carboxylate reductase;tetrahydropiperidine-2-carboxylate reductase;L-piperideine 6-carboxylate reductase
   1-piperideine 6-carboxylate + NADPH + 2 H+ -> L-pipecolate + NADP+  (system)
   Genes: PP_5095
   Evidence: PMID 24431009
Subsystem: apicidin biosynthesis

1. 1-piperideine 6-carboxylate reductase;tetrahydropiperidine-2-carboxylate reductase;L-piperideine 6-carboxylate reductase
   1-piperideine 6-carboxylate + NADPH + 2 H+ -> L-pipecolate + NADP+  (system)
   Genes: PP_5095
   Evidence: PMID 24431009
Subsystem: apicidin F biosynthesis

1. acetyl/propionyl-coa carboxylase alpha chain;acetyl-CoA carboxylase;acetyl CoA carboxytransferase;acetyl-CoA carboxyltransferase;Biotin carboxylase;acetyl-CoA carboxytransferase
   acetyl-CoA + a [BCCP dimer]-N6-carboxybiotinyl-L-lysine -> malonyl-CoA + a [BCCP dimer]-N6-biotinyl-L-lysine  (system)
   Genes: PP_1607 or PP_1996
Subsystem: candicidin biosynthesis

1. alanine:2-oxoglutarate aminotransferase;alanine aminotransferase;L-alanine:2-oxoglutarate aminotransferase;alanine transaminase;glutamatemdashpyruvate aminotransferase, EC 2.6.1.2
   2-oxoglutarate + L-alanine <-> L-glutamate + pyruvate  (system)
   Genes: PP_0817 or PP_1872
2. D-lactate dehydrogenase, EC 1.1.1.28
   NADH + H+ + pyruvate -> (R)-lactate + NAD+  (system)
   Genes: PP_1649 or PP_3225
Subsystem: L-alanine degradation II (to D-lactate)

1. alanine:2-oxoglutarate aminotransferase;alanine aminotransferase;L-alanine:2-oxoglutarate aminotransferase;alanine transaminase;glutamatemdashpyruvate aminotransferase, EC 2.6.1.2
   2-oxoglutarate + L-alanine <-> L-glutamate + pyruvate  (system)
   Genes: PP_0817 or PP_1872
Subsystem: L-alanine degradation III

1. alanine:2-oxoglutarate aminotransferase;alanine aminotransferase;L-alanine:2-oxoglutarate aminotransferase;alanine transaminase;glutamatemdashpyruvate aminotransferase, EC 2.6.1.2
   2-oxoglutarate + L-alanine <-> L-glutamate + pyruvate  (system)
   Genes: PP_0817 or PP_1872
Subsystem: L-alanine biosynthesis II

1. (R)-3-hydroxystearoyl-[acp] reductase;(R)-3-hydroxystearoyl-[acyl-carrier-protein]:NADP+ oxidoreductase, EC 2.3.1.86, 1.1.1.100
   3-Oxostearoyl-[acp] + NADPH + H+ -> NADP+ + O-(S-3R-hydroxyoctadecanoylpantetheine-4'-phosphoryl)-L-serine residue  (system)
   Genes: PP_2783
Subsystem: stearate biosynthesis II (bacteria and plants)

1. (R)-3-hydroxystearoyl-[acp] reductase;(R)-3-hydroxystearoyl-[acyl-carrier-protein]:NADP+ oxidoreductase, EC 2.3.1.86, 1.1.1.100
   3-Oxostearoyl-[acp] + NADPH + H+ -> NADP+ + O-(S-3R-hydroxyoctadecanoylpantetheine-4'-phosphoryl)-L-serine residue  (system)
   Genes: PP_2783
Subsystem: stearate biosynthesis III (fungi)

1. palmitoleoyl-[acp] thioesterase, EC 3.1.2.14
   O-(S-9Z-hexadecenoylpantetheine-4'-phosphoryl)-L-serine residue + H2O -> Acyl carrier protein + palmitoleate + H+  (system)
   Genes: PP_2318
Subsystem: palmitoleate biosynthesis II (plants and bacteria)

1. uroporphyrinogen decarboxylase;uroporphyrinogen-III decarboxylase;uroporphyrinogen III decarboxylase, EC 4.1.1.37
   4 H+ + uroporphyrinogen-III -> 4 CO2 + coproporphyrinogen III  (system)
   Genes: PP_5074
Subsystem: heme b biosynthesis IV (Gram-positive bacteria)

1. UDP-N-acetylglucosamine C-6 dehydratase;UDP-N-acetylglucosamine 4,6-dehydratase (configuration-retaining), EC 4.2.1.135
   UDP-N-acetyl-alpha-D-glucosamine -> UDP-2-acetamido-2,6-dideoxy-alpha-D-xylo-hex4-ulose + H2O  (system)
   Genes: PP_1805
   Evidence: PMID 6286454, 16286454, 21506607
2. UDP-N-acetyl-alpha-D-quinovosamine dehydrogenase
   UDP-2-acetamido-2,6-dideoxy-alpha-D-xylo-hex4-ulose + NADH-P-OR-NOP + H+ -> UDP-N-acetyl-alpha-D-quinovosamine + NAD(P)+  (system)
   Genes: PP_1803
   Evidence: PMID 10627048
Subsystem: UDP-N-acetyl-alpha-D-quinovosamine biosynthesis

1. 6-phosphogluconate dehydrogenase, decarboxylating;6-phosphogluconate dehydrogenase (decarboxylating), EC 1.1.1.44
   D-gluconate 6-phosphate + NADP+ -> CO2 + NADPH + D-ribulose 5-phosphate  (system)
   Genes: PP_4043
2. glucose-6-phosphate dehydrogenase;glucose-6-phosphate 1-dehydrogenase;NADP+-dependent glucose-6-phosphate dehydrogenase, EC 1.1.1.49
   D-glucose-6-phosphate + NADP+ -> 6-phospho D-glucono-1,5-lactone + NADPH + H+  (system)
   Genes: PP_1022 or PP_4042 or PP_5351
Subsystem: pentose phosphate pathway (oxidative branch) I

1. L-tryptophyl-[tryptophyl-carrier protein] beta-monooxygenase
   NADPH + oxygen + H+ + O-[S-(L-tryptophyl)pantetheine-4'-phosphoryl]-L-serine residue -> Beta-hydroxy-Trp-Tryptophanyl-CP + NADP+ + H2O  (system)
   Genes: PP_1950
Subsystem: 3-hydroxyquinaldate biosynthesis

1. L-tryptophyl-[tryptophyl-carrier protein] beta-monooxygenase
   NADPH + oxygen + H+ + O-[S-(L-tryptophyl)pantetheine-4'-phosphoryl]-L-serine residue -> Beta-hydroxy-Trp-Tryptophanyl-CP + NADP+ + H2O  (system)
   Genes: PP_1950
Subsystem: quinoxaline-2-carboxylate biosynthesis

1. maleamate amidohydrolase, EC 3.5.1.107
   maleamate + H2O -> ammonium + maleate  (system)
   Genes: PP_3941
2. maleate isomerase;maleate cis-trans isomerase, EC 5.2.1.1
   maleate <-> fumarate  (system)
   Genes: PP_3942
Subsystem: nicotinate degradation II

1. mannuronan C-5 epimerase;mannuronan C5 epimerase, EC 5.1.3.37
   Poly-beta-D-Mannuronate -> (alginate)n  (system)
   Genes: PP_1283
2. GDP-mannose 6-dehydrogenase;GDP-mannose dehydrogenase, EC 1.1.1.132
   GDP-alpha-D-mannose + 2 NAD+ + H2O -> GDP-alpha-D-mannuronate + 2 NADH + 3 H+  (system)
   Genes: PP_1288
Subsystem: alginate biosynthesis I (algal)

1. glucose-6-phosphate dehydrogenase;glucose-6-phosphate 1-dehydrogenase;NADP+-dependent glucose-6-phosphate dehydrogenase, EC 1.1.1.49
   D-glucose-6-phosphate + NADP+ -> 6-phospho D-glucono-1,5-lactone + NADPH + H+  (system)
   Genes: PP_1022 or PP_4042 or PP_5351
Subsystem: superpathway of glycolysis and Entner-Doudoroff

1. phosphonoacetaldehyde aldolase
   phosphonoacetaldehyde + oxaloacetate + H+ -> CO2 + 2-keto-4-hydroxy-5-phosphonopentanoate  (system)
   Genes: PP_1791
   Evidence: PMID 20142038
Subsystem: rhizocticin A and B biosynthesis

1. tryptophan 2-monooxygenase;tryptophan 2'-monooxygenase, EC 1.13.12.3
   oxygen + L-tryptophan -> CO2 + indole-3-acetamide + H2O  (system)
   Genes: PP_0383
Subsystem: indole-3-acetate biosynthesis III (bacteria)

1. 1-methylxanthine demethylase, EC 1.14.13.178
   1-methylxanthine + NADH-P-OR-NOP + oxygen + H+ -> formaldehyde + NAD(P)+ + H2O + xanthine  (system)
   Genes: PP_3212
   Evidence: PMID 22328667
2. theophylline N1-demethylase, EC 1.14.13.178
   theophylline + NADH-P-OR-NOP + oxygen + H+ -> 3-methylxanthine + formaldehyde + NAD(P)+ + H2O  (system)
   Genes: PP_3212
   Evidence: PMID 22328667
Subsystem: theophylline degradation

1. acetoacetyl-[acp] synthase;;3-oxoacyl-[acyl-carrier-protein] synthase, EC 2.3.1.179, 2.3.1.41, 2.3.1.85, 2.3.1.86
   Acetyl-ACP + Malonyl-acyl-carrierprotein- + H+ -> Acyl carrier protein + Acetoacetyl-ACP + CO2  (system)
   Genes: PP_1916 or PP_4175
2. [acyl-carrier-protein] S-acetyltransferase;acetyl CoA:ACP transacylase;acetyl-CoA:ACP transacylase, EC 2.3.1.86, 2.3.1.85, 2.3.1.38
   acetyl-CoA + Acyl carrier protein <-> Acetyl-ACP + CoA  (system)
   Genes: PP_4379
Subsystem: superpathway of fatty acid biosynthesis initiation (E. coli)

1. acetoacetyl-[acp] synthase;;3-oxoacyl-[acyl-carrier-protein] synthase, EC 2.3.1.179, 2.3.1.41, 2.3.1.85, 2.3.1.86
   Acetyl-ACP + Malonyl-acyl-carrierprotein- + H+ -> Acyl carrier protein + Acetoacetyl-ACP + CO2  (system)
   Genes: PP_1916 or PP_4175
2. [acyl-carrier-protein] S-acetyltransferase;acetyl CoA:ACP transacylase;acetyl-CoA:ACP transacylase, EC 2.3.1.86, 2.3.1.85, 2.3.1.38
   acetyl-CoA + Acyl carrier protein <-> Acetyl-ACP + CoA  (system)
   Genes: PP_4379
Subsystem: fatty acid biosynthesis initiation II

1. malonyl-ACP decarboxylase
   Malonyl-acyl-carrierprotein- + H+ -> Acetyl-ACP + CO2  (system)
   Genes: PP_4175
2. acetoacetyl-[acp] synthase;;3-oxoacyl-[acyl-carrier-protein] synthase, EC 2.3.1.179, 2.3.1.41, 2.3.1.85, 2.3.1.86
   Acetyl-ACP + Malonyl-acyl-carrierprotein- + H+ -> Acyl carrier protein + Acetoacetyl-ACP + CO2  (system)
   Genes: PP_1916 or PP_4175
Subsystem: fatty acid biosynthesis initiation III

1. UDP-N-acetylglucosaminemdashundecaprenyl-phosphate N-acetylglucosaminephosphotransferase;undecaprenyl-phosphate N-acetylglucosaminyl 1-phosphate transferase, EC 2.7.8.33
   di-trans,octa-cis-undecaprenyl phosphate + UDP-N-acetyl-alpha-D-glucosamine -> N-acetyl-alpha-D-glucosaminyldiphospho-ditrans,octacis-undecaprenol + UMP  (system)
   Genes: PP_1804
Subsystem: beta-D-galactosaminyl-(1rarr3)-N-acetyl-alpha-D-galactosamine biosynthesis

1. UDP-N-acetylglucosaminemdashundecaprenyl-phosphate N-acetylglucosaminephosphotransferase;undecaprenyl-phosphate N-acetylglucosaminyl 1-phosphate transferase, EC 2.7.8.33
   di-trans,octa-cis-undecaprenyl phosphate + UDP-N-acetyl-alpha-D-glucosamine -> N-acetyl-alpha-D-glucosaminyldiphospho-ditrans,octacis-undecaprenol + UMP  (system)
   Genes: PP_1804
Subsystem: Escherichia coli serotype O86 O-antigen biosynthesis

1. UDP-N-acetylglucosaminemdashundecaprenyl-phosphate N-acetylglucosaminephosphotransferase;undecaprenyl-phosphate N-acetylglucosaminyl 1-phosphate transferase, EC 2.7.8.33
   di-trans,octa-cis-undecaprenyl phosphate + UDP-N-acetyl-alpha-D-glucosamine -> N-acetyl-alpha-D-glucosaminyldiphospho-ditrans,octacis-undecaprenol + UMP  (system)
   Genes: PP_1804
Subsystem: enterobacterial common antigen biosynthesis

1. undecaprenyl-phosphate glucose phosphotransferase, EC 2.7.8.31
   UDP-alpha-D-glucose + di-trans,octa-cis-undecaprenyl phosphate -> alpha-D-glucopyranosyl-diphosphoundecaprenol + UMP  (system)
   Genes: PP_3142
Subsystem: acetan biosynthesis

1. undecaprenyl-phosphate glucose phosphotransferase, EC 2.7.8.31
   UDP-alpha-D-glucose + di-trans,octa-cis-undecaprenyl phosphate -> alpha-D-glucopyranosyl-diphosphoundecaprenol + UMP  (system)
   Genes: PP_3142
Subsystem: xanthan biosynthesis

1. succinyl-CoA-glutarate CoA-transferase, EC 2.8.3.13
   glutarate + succinyl-CoA -> glutaryl-CoA + succinate  (system)
   Genes: PP_3393
   Evidence: PMID 1610380
2. lysine decarboxylase;L-lysine decarboxylase, EC 4.1.1.18
   L-lysine + H+ -> cadaverine + CO2  (system)
   Genes: PP_0864
Subsystem: L-lysine degradation X

1. succinyl-CoA-glutarate CoA-transferase, EC 2.8.3.13
   glutarate + succinyl-CoA -> glutaryl-CoA + succinate  (system)
   Genes: PP_3393
   Evidence: PMID 1610380
Subsystem: L-lysine degradation IV

1. alpha-acetolactate synthase;(S)-2-acetolactate synthase;pyruvate:pyruvate acetaldehydetransferase (decarboxylating), EC 2.2.1.6
   H+ + 2 pyruvate -> (S)-2-acetolactate + CO2  (system)
   Genes: PP_1394 or PP_3723 or PP_4679 or PP_4680
Subsystem: pyruvate fermentation to (S)-acetoin

1. alpha-acetolactate synthase;(S)-2-acetolactate synthase;pyruvate:pyruvate acetaldehydetransferase (decarboxylating), EC 2.2.1.6
   H+ + 2 pyruvate -> (S)-2-acetolactate + CO2  (system)
   Genes: PP_1394 or PP_3723 or PP_4679 or PP_4680
Subsystem: pyruvate fermentation to  (R)-acetoin II

1. methyl parathion hydrolase, EC 3.1.8.1
   methyl parathion + H2O -> dimethylthiophosphate + 4-nitrophenol + 2 H+  (system)
   Genes: PP_1952
Subsystem: methyl parathion degradation

1. ornithine cyclodeaminase, EC 4.3.1.12
   L-ornithine -> ammonium + L-proline  (system)
   Genes: PP_3533
Subsystem: L-arginine degradation VII (arginase 3 pathway)

1. ornithine cyclodeaminase, EC 4.3.1.12
   L-ornithine -> ammonium + L-proline  (system)
   Genes: PP_3533
Subsystem: L-ornithine degradation I (L-proline biosynthesis)

1. glutamate-tyrosine ligase
   Oxidized-flavodoxins + EXXXY peptide -> E-Y cross-linked EXXXY peptide + Reduced-flavodoxins  (system)
   Genes: PP_0376
   Evidence: PMID 18371220
2. pyrroloquinoline-quinone synthase, EC 1.3.3.11
   6-(2-amino-2-carboxyethyl)-7,8-dioxo-1,2,3,4,7,8-hexahydroquinoline 2,4-dicarboxylate + 3 oxygen -> 2 hydrogen peroxide + pyrroloquinoline quinone + H+ + 2 H2O  (system)
   Genes: PP_0378
   Evidence: PMID 18371220
Subsystem: pyrroloquinoline quinone biosynthesis

1. leucine transaminase;L-leucine:2-oxoglutarate aminotransferas;L-leucine:2-oxoglutarate aminotransferase;leucine aminotransferase, EC 2.6.1.6, 2.6.1.42
   2-oxoglutarate + L-leucine <-> 4-methyl-2-oxopentanoate + L-glutamate  (system)
   Genes: PP_1972 or PP_3590
Subsystem: leucine degradation IV

1. leucine transaminase;L-leucine:2-oxoglutarate aminotransferas;L-leucine:2-oxoglutarate aminotransferase;leucine aminotransferase, EC 2.6.1.6, 2.6.1.42
   2-oxoglutarate + L-leucine <-> 4-methyl-2-oxopentanoate + L-glutamate  (system)
   Genes: PP_1972 or PP_3590
Subsystem: L-leucine degradation III

1. jasmonoyl-L-isoleucine hydrolase;12-hydroxyjasmonoyl-L-isoleucine hydrolase, EC 3.5.1.127
   (+)-7-epi-12-hydroxyjasmonoyl-L-isoleucine + H2O -> cis-tuberonic acid + L-isoleucine  (system)
   Genes: PP_5078
Subsystem: jasmonoyl-L-isoleucine inactivation

1. 2-methyl branched fatty aldehyde dehydrogenase, EC 1.2.1.3
   2-Me-Branched-234-Sat-FALD + NAD+ + H2O -> 2-Me-Branched-234-Sat-FA + NADH + 2 H+  (system)
   Genes: PP_5120
Subsystem: fatty acid alpha-oxidation II

1. 2-dehydropantoate 2-reductase, EC 1.1.1.169
   2-dehydropantoate + NADPH + H+ -> (R)-pantoate + NADP+  (system)
   Genes: PP_1351
Subsystem: phosphopantothenate biosynthesis III (archaebacteria)

1. 4-hydroxybenzoyl-acetyl-CoA synthetase
   ATP + CoA + 4-hydroxybenzoyl-acetate -> AMP + 4-hydroxybenzoyl-acetyl-CoA + diphosphate  (system)
   Genes: PP_3071
Subsystem: 4-ethylphenol degradation (anaerobic)

1. 2-aminoethylphosphonate aminotransferase, EC 2.6.1.37
   (2-aminoethyl)phosphonate + pyruvate <-> phosphonoacetaldehyde + L-alanine  (system)
   Genes: PP_2209
Subsystem: 2-aminoethylphosphonate degradation II

1. 2-ketoglutarate semialdehyde dehydrogenase;alpha-ketoglutaric semialdehyde dehydrogenase
   2,5-dioxopentanoate + NAD(P)+ + H2O -> 2-oxoglutarate + NADH-P-OR-NOP + 2 H+  (system)
   Genes: PP_2585 or PP_3602
Subsystem: L-lyxonate degradation

1. 2-ketoglutarate semialdehyde dehydrogenase;alpha-ketoglutaric semialdehyde dehydrogenase
   2,5-dioxopentanoate + NAD(P)+ + H2O -> 2-oxoglutarate + NADH-P-OR-NOP + 2 H+  (system)
   Genes: PP_2585 or PP_3602
Subsystem: L-arabinose degradation III

1. phenylacetaldehyde dehydrogenase, EC 1.2.1.39
   NAD+ + phenylacetaldehyde + H2O <-> NADH + phenylacetate + 2 H+  (system)
   Genes: PP_3463 or PP_5120
Subsystem: styrene degradation

1. phenylethylamine dehydrogenase;2-phnylethylamine dehydrogenase
   an oxidized electron carrier + 2-phenylethylamine + H2O -> ammonium + A(H2) + phenylacetaldehyde  (system)
   Genes: PP_3459 or PP_3460 or PP_5602
2. phenylacetaldehyde dehydrogenase, EC 1.2.1.39
   NAD+ + phenylacetaldehyde + H2O <-> NADH + phenylacetate + 2 H+  (system)
   Genes: PP_3463 or PP_5120
Subsystem: phenylethylamine degradation II

1. phenylacetaldehyde dehydrogenase, EC 1.2.1.39
   NAD+ + phenylacetaldehyde + H2O <-> NADH + phenylacetate + 2 H+  (system)
   Genes: PP_3463 or PP_5120
2. phenylacetyl-CoA ligase;phenylacetate-CoA ligase, EC 6.2.1.30
   ATP + CoA + phenylacetate -> AMP + phenylacetyl-CoA + diphosphate  (system)
   Genes: PP_3279
Subsystem: L-phenylalanine degradation IV (mammalian, via side chain)

1. phenylacetaldehyde dehydrogenase, EC 1.2.1.39
   NAD+ + phenylacetaldehyde + H2O <-> NADH + phenylacetate + 2 H+  (system)
   Genes: PP_3463 or PP_5120
Subsystem: phenylethylamine degradation I

1. L-arginine Nomega-oxidase
   2-oxoglutarate + L-arginine + oxygen -> CO2 + Nomega-hydroxy-L-arginine + succinate  (system)
   Genes: PP_2389
2. serine acetyltransferase;serine O-acetyltransferase, EC 2.3.1.30
   acetyl-CoA + L-serine -> O-acetyl-L-serine + CoA  (system)
   Genes: PP_0228 or PP_0840
Subsystem: D-cycloserine biosynthesis

1. cis,cis-delta17,29-C48:2-[acyl-carrier protein]:malonyl-[acyl-carrier protein] malonyltransferase;beta ketoacyl-acyl carrier protein synthase II
   Malonyl-acyl-carrierprotein- + H+ + a cis,cis-delta17,29-C48:2-[acp] -> Acyl carrier protein + CO2 + a cis,cis-delta19,31-3-oxo-C50:2-[acp]  (system)
   Genes: PP_2432
2. beta ketoacyl-acyl carrier protein synthase II;cis,cis-delta15,33-C52:2-[acyl-carrier protein]:malonyl-[acyl-carrier protein] malonyltransferase
   Malonyl-acyl-carrierprotein- + H+ + a cis,cis-delta15,33-C52:2-[acp] -> Acyl carrier protein + CO2 + a cis,cis-delta17,35-3-oxo-C54:2-[acp]  (system)
   Genes: PP_4274
Subsystem: mycolate biosynthesis